Pathway: Microbial metabolism in diverse environments - Mycoplasma mycoides subsp. mycoides izsam_mm5713
KEGG pathway mmyi01120
Organism: Mycoplasma mycoides subsp. mycoides izsam_mm5713 (Prokaryotes > Bacteria > Mycoplasmatota > Mycoplasma)
Genes are placed on KEGG's reference pathway by orthology. The organism may not use every step.
Class: Pathway map

## Phosphate acetyltransferase-acetate kinase pathway, acetyl-CoA => acetate (module M00579, complete in this genome)
Step 1: Acetyl-CoA <=> Acetyl phosphate. Acetyl-CoA + Orthophosphate <=> CoA + Acetyl phosphate (R00230, EC 2.3.1.8). Catalysed by phosphate acetyltransferase: pta (mycmycITA_00296).
Step 2: Acetyl phosphate <=> Acetate. ATP + Acetate <=> ADP + Acetyl phosphate (R00315, EC 2.7.2.1). Catalysed by acetate kinase: mycmycITA_00297.

## Reductive pentose phosphate cycle (Calvin cycle) (module M00165, partly present)
Step 1: CO2 + D-Ribulose 1,5-bisphosphate <=> 3-Phospho-D-glycerate. Reaction R00024. No gene is listed for this step.
Step 2: 3-Phospho-D-glycerate <=> 3-Phospho-D-glyceroyl phosphate. ATP + 3-Phospho-D-glycerate <=> ADP + 3-Phospho-D-glyceroyl phosphate (R01512, EC 2.7.2.3). Catalysed by phosphoglycerate kinase: pgk (mycmycITA_00717).
Step 3: 3-Phospho-D-glyceroyl phosphate <=> D-Glyceraldehyde 3-phosphate. D-Glyceraldehyde 3-phosphate + Orthophosphate + NAD+ <=> 3-Phospho-D-glyceroyl phosphate + NADH + H+ (R01061, EC 1.2.1.12). Catalysed by glyceraldehyde 3-phosphate dehydrogenase (phosphorylating): gap (mycmycITA_00718).
Step 4: D-Glyceraldehyde 3-phosphate <=> Glycerone phosphate (R01015, EC 5.3.1.1). Catalysed by triosephosphate isomerase (TIM): tpiA (mycmycITA_00863).
Step 5: D-Glyceraldehyde 3-phosphate + Glycerone phosphate <=> D-Fructose 1,6-bisphosphate. D-Fructose 1,6-bisphosphate <=> Glycerone phosphate + D-Glyceraldehyde 3-phosphate (R01068, EC 4.1.2.13). Catalysed by fructose-bisphosphate aldolase, class II: fba_1 (mycmycITA_00155).
Step 6: D-Fructose 1,6-bisphosphate <=> D-Fructose 6-phosphate. Reaction R00762. No gene is listed for this step.
Step 7: D-Fructose 6-phosphate + D-Glyceraldehyde 3-phosphate <=> D-Erythrose 4-phosphate + D-Xylulose 5-phosphate (R01067, EC 2.2.1.1). Catalysed by transketolase: tkt (mycmycITA_00401).
Step 8: D-Erythrose 4-phosphate + Glycerone phosphate <=> Sedoheptulose 1,7-bisphosphate. Sedoheptulose 1,7-bisphosphate <=> Glycerone phosphate + D-Erythrose 4-phosphate (R01829, EC 4.1.2.13). Catalysed by fructose-bisphosphate aldolase, class II: fba_1.
Step 9: From the product of step 7: D-Erythrose 4-phosphate + D-Fructose 6-phosphate <=> Sedoheptulose 7-phosphate + D-Glyceraldehyde 3-phosphate. Reaction R08575. No gene is listed for this step.
Step 10: From the product of step 8: Sedoheptulose 1,7-bisphosphate <=> Sedoheptulose 7-phosphate. Reaction R01845. No gene is listed for this step.
Step 11: Sedoheptulose 7-phosphate + D-Glyceraldehyde 3-phosphate <=> D-Ribose 5-phosphate + D-Xylulose 5-phosphate (R01641, EC 2.2.1.1). Catalysed by transketolase: tkt.
Step 12: D-Ribose 5-phosphate <=> D-Ribulose 5-phosphate (R01056, EC 5.3.1.6). Catalysed by ribose 5-phosphate isomerase B: mycmycITA_00945.
Step 13: From the product of step 11: D-Xylulose 5-phosphate <=> D-Ribulose 5-phosphate. D-Ribulose 5-phosphate <=> D-Xylulose 5-phosphate (R01529, EC 5.1.3.1). Catalysed by ribulose-phosphate 3-epimerase: mycmycITA_00330, mycmycITA_00428.
Step 14: D-Ribulose 5-phosphate <=> D-Ribulose 1,5-bisphosphate. Reaction R01523. No gene is listed for this step.

## Pentose phosphate pathway (Pentose phosphate cycle) (module M00004, partly present)
Step 1: beta-D-Glucose 6-phosphate <=> D-Glucono-1,5-lactone 6-phosphate. Reaction R02736 or R10907. No gene is listed for this step.
Step 2: D-Glucono-1,5-lactone 6-phosphate <=> 6-Phospho-D-gluconate. Reaction R02035. No gene is listed for this step.
Step 3: 6-Phospho-D-gluconate <=> D-Ribulose 5-phosphate. Reaction R01528 or R10221. No gene is listed for this step.
Step 4: D-Ribulose 5-phosphate <=> D-Xylulose 5-phosphate. Reaction R01529 (mycmycITA_00330, mycmycITA_00428), as in step 13 of module M00165.
Step 5: From the product of step 3: D-Ribulose 5-phosphate <=> D-Ribose 5-phosphate. Reaction R01056 (mycmycITA_00945), as in step 12 of module M00165.
Step 6: D-Ribose 5-phosphate + D-Xylulose 5-phosphate <=> Sedoheptulose 7-phosphate + D-Glyceraldehyde 3-phosphate. Reaction R01641 (tkt), as in step 11 of module M00165.
Step 7: Sedoheptulose 7-phosphate + D-Glyceraldehyde 3-phosphate <=> D-Erythrose 4-phosphate + D-Fructose 6-phosphate. Reaction R08575. No gene is listed for this step.
Step 8: D-Erythrose 4-phosphate + D-Xylulose 5-phosphate <=> D-Fructose 6-phosphate + D-Glyceraldehyde 3-phosphate. Reaction R01067 (tkt), as in step 7 of module M00165.
Step 9: D-Fructose 6-phosphate <=> alpha-D-Glucose 6-phosphate. alpha-D-Glucose 6-phosphate <=> D-Fructose 6-phosphate (R13199, EC 5.3.1.9). Catalysed by glucose-6-phosphate isomerase: pgi (mycmycITA_00543).
Step 10: alpha-D-Glucose 6-phosphate <=> beta-D-Glucose 6-phosphate (R02739, EC 5.3.1.9). Catalysed by glucose-6-phosphate isomerase: pgi.

## Further reactions
  Glycine <=> L-Serine. 5,10-Methylenetetrahydrofolate + Glycine + H2O <=> Tetrahydrofolate + L-Serine (R00945, EC 2.1.2.1). Catalysed by glycine hydroxymethyltransferase: glyA (mycmycITA_00944).
  2-Phospho-D-glycerate <=> Phosphoenolpyruvate. 2-Phospho-D-glycerate <=> Phosphoenolpyruvate + H2O (R00658, EC 4.2.1.11). Catalysed by enolase 1/2/3: eno (mycmycITA_00280).
  10-Formyltetrahydrofolate <=> 5,10-Methenyltetrahydrofolate. 5,10-Methenyltetrahydrofolate + H2O <=> 10-Formyltetrahydrofolate + H+ (R01655, EC 3.5.4.9). Catalysed by methylenetetrahydrofolate dehydrogenase (NADP+) / methenyltetrahydrofolate cyclohydrolase: mycmycITA_00799.
  5,10-Methenyltetrahydrofolate <=> 5,10-Methylenetetrahydrofolate. 5,10-Methylenetetrahydrofolate + NADP+ <=> 5,10-Methenyltetrahydrofolate + NADPH (R01220, EC 1.5.1.5). Catalysed by methylenetetrahydrofolate dehydrogenase (NADP+) / methenyltetrahydrofolate cyclohydrolase: mycmycITA_00799.
  Ascorbate <=> L-Ascorbate 6-phosphate. Protein N(pi)-phospho-L-histidine + Ascorbate <=> Protein histidine + L-Ascorbate 6-phosphate (R07671, EC 2.7.1.194). Catalysed by ascorbate PTS system EIIA or EIIAB component: mycmycITA_00426; ascorbate PTS system EIIB component: mycmycITA_00427.
  D-Fructose 6-phosphate <=> D-Fructose 1,6-bisphosphate. ATP + D-Fructose 6-phosphate <=> ADP + D-Fructose 1,6-bisphosphate (R00756, EC 2.7.1.11). Catalysed by 6-phosphofructokinase 1: pfkA (mycmycITA_00287).
  Pyruvate <=> Phosphoenolpyruvate. ATP + Pyruvate <=> ADP + Phosphoenolpyruvate (R00200, EC 2.7.1.40). Catalysed by pyruvate kinase: pyk (mycmycITA_00288).
  Pyruvate <=> Acetyl-CoA. Pyruvate + CoA + NAD+ <=> Acetyl-CoA + CO2 + NADH + H+ (R00209, EC 1.2.1.104). Catalysed by pyruvate dehydrogenase E1 component subunit alpha: pdhA (mycmycITA_00292); pyruvate dehydrogenase E1 component subunit beta: pdhB (mycmycITA_00293); dihydrolipoyl dehydrogenase: mycmycITA_00295, trxB_1 (mycmycITA_00578); pyruvate dehydrogenase E2 component (dihydrolipoyllysine-residue acetyltransferase): pdhC (mycmycITA_00294).
  2-Oxoglutarate <=> Succinyl-CoA. 2-Oxoglutarate + CoA + NAD+ <=> Succinyl-CoA + CO2 + NADH + H+ (R08549, EC 1.2.1.105). Catalysed by dihydrolipoyl dehydrogenase: mycmycITA_00295, trxB_1.
  D-Glyceraldehyde 3-phosphate <=> 3-Phospho-D-glycerate. D-Glyceraldehyde 3-phosphate + NADP+ + H2O <=> 3-Phospho-D-glycerate + NADPH + H+ (R01058, EC 1.2.1.9). Catalysed by glyceraldehyde-3-phosphate dehydrogenase (NADP+): gapN (mycmycITA_00547).
  D-Ribose 5-phosphate <=> 5-Phospho-alpha-D-ribose 1-diphosphate. ATP + D-Ribose 5-phosphate <=> AMP + 5-Phospho-alpha-D-ribose 1-diphosphate (R01049, EC 2.7.6.1). Catalysed by ribose-phosphate pyrophosphokinase: prs (mycmycITA_01005).
  L-Serine <=> 5,10-Methylenetetrahydromethanopterin. L-Serine + 5,6,7,8-Tetrahydromethanopterin <=> 5,10-Methylenetetrahydromethanopterin + Glycine + H2O (R09099, EC 2.1.2.1). Catalysed by glycine hydroxymethyltransferase: glyA.
  2-Phospho-D-glycerate <=> 3-Phospho-D-glycerate (R01518, EC 5.4.2.12). Catalysed by 2,3-bisphosphoglycerate-independent phosphoglycerate mutase: pgm (mycmycITA_00865).
  alpha-D-Glucose 6-phosphate <=> beta-D-Fructose 6-phosphate (R02740, EC 5.3.1.9). Catalysed by glucose-6-phosphate isomerase: pgi.
  3'-Phosphoadenylyl sulfate <=> Adenylyl sulfate. 3'-Phosphoadenylyl sulfate + H2O <=> Adenylyl sulfate + Orthophosphate (R00508, EC 3.1.3.7). Catalysed by bifunctional oligoribonuclease and PAP phosphatase NrnA: nrnA (mycmycITA_00165).
  Carbamoyl phosphate <=> Ammonia + CO2. ATP + Ammonia + HCO3- <=> ADP + Carbamoyl phosphate + H2O (R00150, EC 2.7.2.2). Catalysed by carbamate kinase: mycmycITA_00740, mycmycITA_00910, mycmycITA_00921, mycmycITA_00928.
  D-Glucose 1-phosphate <=> UDP-glucose. UTP + D-Glucose 1-phosphate <=> Diphosphate + UDP-glucose (R00289, EC 2.7.7.9). Catalysed by UTP--glucose-1-phosphate uridylyltransferase: galU_1 (mycmycITA_00112), galU_3 (mycmycITA_00117), galU_5 (mycmycITA_00122), galU_6 (mycmycITA_01044).
  D-Fructose 1-phosphate <=> Glycerone phosphate. D-Fructose 1-phosphate <=> Glycerone phosphate + D-Glyceraldehyde (R02568, EC 4.1.2.13). Catalysed by fructose-bisphosphate aldolase, class II: fba_1.
  beta-D-Glucose <=> beta-D-Glucose 6-phosphate. ATP + beta-D-Glucose <=> ADP + beta-D-Glucose 6-phosphate (R01600, EC 2.7.1.2). Catalysed by glucokinase: glcK_1 (mycmycITA_00908), glcK_2 (mycmycITA_00920), glcK_3 (mycmycITA_00927).
  alpha-D-Glucose <=> alpha-D-Glucose 6-phosphate. ATP + alpha-D-Glucose <=> ADP + alpha-D-Glucose 6-phosphate (R01786, EC 2.7.1.2). Catalysed by glucokinase: glcK_1, glcK_2, glcK_3.
  D-Glucose 1-phosphate <=> alpha-D-Glucose 6-phosphate (R00959, EC 5.4.2.2). Catalysed by phosphoglucomutase: pgcA (mycmycITA_00869).
  (S)-Lactate <=> Pyruvate. (S)-Lactate + NAD+ <=> Pyruvate + NADH + H+ (R00703, EC 1.1.1.27). Catalysed by L-lactate dehydrogenase: ldh (mycmycITA_00566).
  N-Succinyl-LL-2,6-diaminoheptanedioate <=> LL-2,6-Diaminoheptanedioate. N-Succinyl-LL-2,6-diaminoheptanedioate + H2O <=> Succinate + LL-2,6-Diaminoheptanedioate (R02734, EC 3.5.1.18). Catalysed by succinyl-diaminopimelate desuccinylase: mycmycITA_00588.
  D-Fructose <=> D-Fructose 1-phosphate. Protein N(pi)-phospho-L-histidine + D-Fructose <=> Protein histidine + D-Fructose 1-phosphate (R03232, EC 2.7.1.202). Catalysed by fructose PTS system EIIA component: mycmycITA_00882; fructose PTS system EIIBC or EIIC component: mycmycITA_00871.
  D-Allose 6-phosphate <=> D-Allulose 6-phosphate (R09030, EC 5.3.1.6). Catalysed by ribose 5-phosphate isomerase B: mycmycITA_00945.

## Modules complete in this genome
  Phosphate acetyltransferase-acetate kinase pathway, acetyl-CoA => acetate (M00579)
